One subsystem of Lactobacillus_reuteri_CF48_3A_ (opencobra/cobratoolbox), a genome-scale metabolic model of Limosilactobacillus reuteri CF48-3A: 42 reactions and 22 genes.

1. D-alanine-polyphosphoribitol ligase
   45 D-alanine + 45 ATP + Prenol-45n teichoic acid → 45 AMP + 45 H2O + 45 Diphosphate + Prenol-45n teichoic acid-alanine substituted  (cytosol)
   Genes: 525341.3.peg.1047 and 525341.3.peg.1048 and 525341.3.peg.1049 and 525341.3.peg.1050

2. glucosamine-1-phosphate N-acetyltransferase, EC 2.3.1.157, 2.3.1.4
   Acetyl-CoA + D-Glucosamine 1-phosphate → N-Acetyl-D-glucosamine 1-phosphate + CoA + H+  (cytosol)
   Genes: 525341.3.peg.1075

3. glutamine synthetase (uaaAgld), EC 6.3.1.2
   ATP + Ammonium + Undecaprenyl-diphospho-N-acetylmuramoyl-(N-acetylglucosamine)-L-alanyl-D-glutamyl-L-lysyl-D-alanyl-D-alanine → ADP + H+ + phosphate + Undecaprenyl-diphospho-N-acetylmuramoyl-(N-acetylglucosamine)-L-alanyl-D-glutaminyl-L-lysyl-D-alanyl-D-alanine  (cytosol)
   Genes: 525341.3.peg.1836

4. Hexadecanoyl(palmitoyl)-glycerol-3-phosphate O-acyltransferase
   Glycerol 3-phosphate + fa6coa,Iso-C16:0 CoA Isohexadecanoyl-CoA ⇌ 1-hexadecanoyl-sn-glycerol 3-phosphate + CoA  (cytosol)
   Genes: 525341.3.peg.1659 and 525341.3.peg.823

5. phosphoglucosamine mutase, EC 5.4.2.10
   D-Glucosamine 1-phosphate ⇌ D-Glucosamine 6-phosphate  (cytosol)
   Genes: 525341.3.peg.482 or 525341.3.peg.517

6. Polyglycerol-phosphate alpha-glucosyltransferase
   Prenol-45n teichoic acid + 45 UDPglucose ⇌ 45 H+ + Prenol-45n teichoic acid-glucose substituted + 45 UDP  (cytosol)
   Genes: 525341.3.peg.283 and 525341.3.peg.284

7. Stearoyl-glycerol-3-phosphate O-acyltransferase
   Glycerol 3-phosphate + Stearoyl-CoA (n-C18:0CoA) → 1-octadecanoyl-sn-glycerol 3-phosphate + CoA  (cytosol)
   Genes: 525341.3.peg.1659 and 525341.3.peg.823

8. Tetradecanoyl-CoA(myristoyl)-glycerol-3-phosphate O-acyltransferase
   Glycerol 3-phosphate + Tetradecanoyl-CoA (n-C14:0CoA) ⇌ 1-tetradecanoyl-sn-glycerol 3-phosphate + CoA  (cytosol)
   Genes: 525341.3.peg.1659 and 525341.3.peg.823

9. DTDP-4-Dehydrorhamnose 3, 5-Epimerase, EC 5.1.3.13
   dTDP-4-dehydro-6-deoxy-alpha-D-glucose(2-) → dTDP-4-dehydro-6-deoxy-L-mannose(2-)  (cytosol)
   Genes: 525341.3.peg.615

10. Myristoyl-lipoteichoic acid synthesis n=24 linked glucose substituted
   Myristoyllipoteichoic acid (n=24), linked, unsubstituted + 24 UDPglucose ⇌ 24 H+ + Myristoyllipoteichoic acid (n=24), linked, glucose substituted + 24 UDP  (cytosol)
   Genes: 525341.3.peg.283 and 525341.3.peg.284

11. Palmitoyl-lipoteichoic acid synthesis n=24 linked glucose substituted
   Palmitoyllipoteichoic acid (n=24), linked, unsubstituted + 24 UDPglucose ⇌ 24 H+ + Palmitoyllipoteichoic acid (n=24), linked, glucose substituted + 24 UDP  (cytosol)
   Genes: 525341.3.peg.283 and 525341.3.peg.284

12. Stearoyl-lipoteichoic acsd synthesis n=24 linked glucose substituted
   Stearoyllipoteichoic acid (n=24), linked, unsubstituted + 24 UDPglucose ⇌ 24 H+ + Stearoyllipoteichoic acid (n=24), linked, glucose substituted + 24 UDP  (cytosol)
   Genes: 525341.3.peg.283 and 525341.3.peg.284

13. Anteisopentadecanoyl-lipoteichoic acid synthesis n=24 linked glucose substituted
   Anteisopentadecanoyllipoteichoic acid (n=24), linked, unsubstituted + 24 UDPglucose ⇌ Anteisopentadecanoyllipoteichoic acid (n=24), linked, glucose substituted + 24 H+ + 24 UDP  (cytosol)
   Genes: 525341.3.peg.283 and 525341.3.peg.284

14. Anteisoheptadecanoyl-lipoteichoic acid synthesis n=24 linked glucose substituted
   Anteisoheptadecanoyllipoteichoic acid (n=24), linked, unsubstituted + 24 UDPglucose ⇌ Anteisoheptadecanoyllipoteichoic acid (n=24), linked, glucose substituted + 24 H+ + 24 UDP  (cytosol)
   Genes: 525341.3.peg.283 and 525341.3.peg.284

15. Isotetradecanoyl-lipoteichoic acid synthesis n=24 linked glucose substituted
   Isotetradecanoyllipoteichoic acid (n=24), linked, unsubstituted + 24 UDPglucose ⇌ 24 H+ + Isotetradecanoyllipoteichoic acid (n=24), linked, glucose substituted + 24 UDP  (cytosol)
   Genes: 525341.3.peg.283 and 525341.3.peg.284

16. Isopentadecanoyl-lipoteichoic acid synthesis n=24 linked glucose substituted
   Isopentadecanoyllipoteichoic acid (n=24), linked, unsubstituted + 24 UDPglucose ⇌ 24 H+ + Isopentadecanoyllipoteichoic acid (n=24), linked, glucose substituted + 24 UDP  (cytosol)
   Genes: 525341.3.peg.283 and 525341.3.peg.284

17. Isohexadecanoyl-lipoteichoic acid synthesis n=24 linked glucose substituted
   Isohexadecanoyllipoteichoic acid (n=24), linked, unsubstituted + 24 UDPglucose ⇌ 24 H+ + Isohexadecanoyllipoteichoic acid (n=24), linked, glucose substituted + 24 UDP  (cytosol)
   Genes: 525341.3.peg.283 and 525341.3.peg.284

18. Isoheptadecanoyl-lipoteichoic acid synthesis n=24 linked glucose substituted
   Isoheptadecanoyllipoteichoic acid (n=24), linked, unsubstituted + 24 UDPglucose ⇌ 24 H+ + Isoheptadecanoyllipoteichoic acid (n=24), linked, glucose substituted + 24 UDP  (cytosol)
   Genes: 525341.3.peg.283 and 525341.3.peg.284

19. Myristoyl-lipoteichoic acid synthesis n=24 unlinked D-alanine substituted
   24 D-alanine + 24 ATP + Myristoyllipoteichoic acid (n=24), linked, unsubstituted → 24 AMP + 24 H2O + Myristoyllipoteichoic acid (n=24), linked, D-alanine substituted + 24 Diphosphate  (cytosol)
   Genes: 525341.3.peg.1050

20. Palmitoyl-lipoteichoic acid synthesis n=24 unlinked D-alanine substituted
   24 D-alanine + 24 ATP + Palmitoyllipoteichoic acid (n=24), linked, unsubstituted → 24 AMP + 24 H2O + Palmitoyllipoteichoic acid (n=24), linked, D-alanine substituted + 24 Diphosphate  (cytosol)
   Genes: 525341.3.peg.1050

21. Stearoyl-lipoteichoic acid synthesis n=24 unlinked D-alanine substituted
   24 D-alanine + 24 ATP + Stearoyllipoteichoic acid (n=24), linked, unsubstituted → 24 AMP + 24 H2O + 24 Diphosphate + Stearoyllipoteichoic acid (n=24), linked, D-alanine substituted  (cytosol)
   Genes: 525341.3.peg.1050

22. Anteisopentadecanoyl-lipoteichoic acid synthesis n=24 unlinked D-alanine substituted
   Anteisopentadecanoyllipoteichoic acid (n=24), linked, unsubstituted + 24 D-alanine + 24 ATP → Anteisopentadecanoyllipoteichoic acid (n=24), linked, D-alanine substituted + 24 AMP + 24 H2O + 24 Diphosphate  (cytosol)
   Genes: 525341.3.peg.1050

23. Anteisoheptadecanoyl-lipoteichoic acid synthesis n=24 unlinked D-alanine substituted
   Anteisoheptadecanoyllipoteichoic acid (n=24), linked, unsubstituted + 24 D-alanine + 24 ATP → Anteisoheptadecanoyllipoteichoic acid (n=24), linked, D-alanine substituted + 24 AMP + 24 H2O + 24 Diphosphate  (cytosol)
   Genes: 525341.3.peg.1050

24. Isotetradecanoyl-lipoteichoic acid synthesis n=24 unlinked D-alanine substituted
   24 D-alanine + 24 ATP + Isotetradecanoyllipoteichoic acid (n=24), linked, unsubstituted → 24 AMP + 24 H2O + Isotetradecanoyllipoteichoic acid (n=24), linked, D-alanine substituted + 24 Diphosphate  (cytosol)
   Genes: 525341.3.peg.1050

25. Isopentadecanoyl-lipoteichoic acid synthesis n=24 unlinked D-alanine substituted
   24 D-alanine + 24 ATP + Isopentadecanoyllipoteichoic acid (n=24), linked, unsubstituted → 24 AMP + 24 H2O + Isopentadecanoyllipoteichoic acid (n=24), linked, D-alanine substituted + 24 Diphosphate  (cytosol)
   Genes: 525341.3.peg.1050

26. Isohexadecanoyl-lipoteichoic acid synthesis n=24 unlinked D-alanine substituted
   24 D-alanine + 24 ATP + Isohexadecanoyllipoteichoic acid (n=24), linked, unsubstituted → 24 AMP + 24 H2O + Isohexadecanoyllipoteichoic acid (n=24), linked, D-alanine substituted + 24 Diphosphate  (cytosol)
   Genes: 525341.3.peg.1050

27. Isoheptadecanoyl-lipoteichoic acid synthesis n=24 unlinked D-alanine substituted
   24 D-alanine + 24 ATP + Isoheptadecanoyllipoteichoic acid (n=24), linked, unsubstituted → 24 AMP + 24 H2O + Isoheptadecanoyllipoteichoic acid (n=24), linked, D-alanine substituted + 24 Diphosphate  (cytosol)
   Genes: 525341.3.peg.1050

28. UDP-N-acetylenolpyruvoylglucosamine reductase, EC 1.3.1.98
   H+ + NADPH + UDP-N-acetyl-3-O-(1-carboxyvinyl)-D-glucosamine → NADP+ + UDP-N-acetylmuramate  (cytosol)
   Genes: 525341.3.peg.488

29. UDP-N-acetylmuramoyl-L-alanine synthetase, EC 6.3.2.8
   L-alanine + ATP + UDP-N-acetylmuramate → ADP + H+ + phosphate + UDP-N-acetylmuramoyl-L-alanine  (cytosol)
   Genes: 525341.3.peg.799

30. UDP-N-acetylmuramoyl-L-alanyl-D-glutamate synthetase, EC 6.3.2.9
   ATP + D-Glutamate + UDP-N-acetylmuramoyl-L-alanine → ADP + H+ + phosphate + UDP-N-acetylmuramoyl-L-alanyl-D-glutamate  (cytosol)
   Genes: 525341.3.peg.1423

31. UDP-N-acetylmuramoyl-L-alanyl-D-glutamyl-meso-2,6-diaminopimelate synthetase, EC 6.3.2.13
   meso-2,6-Diaminoheptanedioate + ATP + UDP-N-acetylmuramoyl-L-alanyl-D-glutamate → ADP + H+ + phosphate + UDP-N-acetylmuramoyl-L-alanyl-D-gamma-glutamyl-meso-2,6-diaminopimelate  (cytosol)

32. UDP-N-acetylmuramoyl-L-alanyl-D-glutamyl-meso-2,6-diaminopimeloyl-D-alanyl-D-alanine synthetase, EC 6.3.2.10
   D-Alanyl-D-alanine + ATP + UDP-N-acetylmuramoyl-L-alanyl-D-gamma-glutamyl-meso-2,6-diaminopimelate → ADP + H+ + phosphate + UDP-N-acetylmuramoyl-L-alanyl-D-glutamyl-meso-2,6-diaminopimeloyl-D-alanyl-D-alanine  (cytosol)
   Genes: 525341.3.peg.1053

33. phospho-N-acetylmuramoyl-pentapeptide-transferase (meso-2,6-diaminopimelate), EC 2.7.8.13
   Undecaprenyl phosphate + UDP-N-acetylmuramoyl-L-alanyl-D-glutamyl-meso-2,6-diaminopimeloyl-D-alanyl-D-alanine → Undecaprenyl-diphospho-N-acetylmuramoyl-L-alanyl-D-glutamyl-meso-2,6-diaminopimeloyl-D-alanyl-D-alanine + UMP  (cytosol)
   Genes: 525341.3.peg.1424

34. UDP-N-acetylglucosamine-N-acetylmuramyl-(pentapeptide)pyrophosphoryl-undecaprenol N-acetylglucosamine transferase, EC 2.4.1.227
   UDP-N-acetyl-alpha-D-glucosamine(2-) + Undecaprenyl-diphospho-N-acetylmuramoyl-L-alanyl-D-glutamyl-meso-2,6-diaminopimeloyl-D-alanyl-D-alanine → H+ + Undecaprenyl-diphospho-N-acetylmuramoyl-(N-acetylglucosamine)-L-ala-D-glu-meso-2,6-diaminopimeloyl-D-ala-D-ala + UDP  (cytosol)
   Genes: 525341.3.peg.1422

35. glutamine synthetase (uaagmda), EC 6.3.1.2
   ATP + Ammonium + Undecaprenyl-diphospho-N-acetylmuramoyl-(N-acetylglucosamine)-L-ala-D-glu-meso-2,6-diaminopimeloyl-D-ala-D-ala → ADP + H+ + phosphate + Undecaprenyl-diphospho-N-acetylmuramoyl-(N-acetylglucosamine)-L-alanyl-D-glutaminyl-meso-2,6-diaminopimeloyl-D-alanyl-D-alanine  (cytosol)
   Genes: 525341.3.peg.1836

36. Peptidoglycan subunit synthesis
   Peptidoglycan polymer (n-1 subunits) + H+ + Undecaprenyl-diphospho-N-acetylmuramoyl-(N-acetylglucosamine)-L-ala-D-glu-meso-2,6-diaminopimeloyl-D-ala-D-ala → Peptidoglycan polymer (n subunits) + CO2 + Undecaprenyl diphosphate  (cytosol)
   Genes: 525341.3.peg.1320 and 525341.3.peg.786

37. undecaprenyl-diphosphatase
   H2O + Undecaprenyl diphosphate → H+ + phosphate + Undecaprenyl phosphate  (cytosol)

38. phospho-N-acetylmuramoyl-pentapeptide-transferase (gamma-glutamate), EC 2.7.8.13
   UDP-N-acetylmuramoyl-L-alanyl-gamma-D-glutamyl-L-lysyl-D-alanyl-D-alanine + Undecaprenyl phosphate → Undecaprenyl-diphospho-N-acetylmuramoyl-L-alanyl-gamma-D-glutamyl-L-lysyl-D-alanyl-D-alanine + UMP  (cytosol)
   Genes: 525341.3.peg.1424

39. UDP-N-acetylglucosamine-N-acetylmuramyl-(pentapeptide)pyrophosphoryl-undecaprenol N-acetylglucosamine transferase, EC 2.4.1.227
   Undecaprenyl-diphospho-N-acetylmuramoyl-L-alanyl-gamma-D-glutamyl-L-lysyl-D-alanyl-D-alanine + UDP-N-acetyl-alpha-D-glucosamine(2-) → H+ + Undecaprenyl-diphospho-N-acetylmuramoyl-(N-acetylglucosamine)-L-alanyl-gamma-D-glutamyl-L-lysyl-D-alanyl-D-alanine + UDP  (cytosol)
   Genes: 525341.3.peg.1422

40. glutamine synthetase (uaaGgla), EC 6.3.1.2, 6.3.5.-
   ATP + Ammonium + Undecaprenyl-diphospho-N-acetylmuramoyl-(N-acetylglucosamine)-L-alanyl-gamma-D-glutamyl-L-lysyl-D-alanyl-D-alanine → ADP + H+ + phosphate + Undecaprenyl-diphospho-N-acetylmuramoyl-(N-acetylglucosamine)-L-alanyl-D-isoglutaminyl-L-lysyl-D-alanyl-D-alanine  (cytosol)
   Genes: 525341.3.peg.1836

41. Undecaprenyl diphosphate synthase, EC 2.5.1, 2.5.1.31, 2.5.1.
   Farnesyl diphosphate + 8 Isopentenyl diphosphate → 8 Diphosphate + Undecaprenyl diphosphate  (cytosol)

42. URFGTT, EC 2.1.1.163, 2.1.1.201
   2-Octaprenyl-6-methoxy-1,4-benzoquinone + S-Adenosyl-L-methionine → 2-Octaprenyl-3-methyl-6-methoxy-1,4-benzoquinone + S-Adenosyl-L-homocysteine + H+  (cytosol)
   Genes: 525341.3.peg.1223

Genes: 525341.3.peg.1047, 525341.3.peg.1048, 525341.3.peg.1049, 525341.3.peg.1050, 525341.3.peg.1075, 525341.3.peg.1836, 525341.3.peg.1659, 525341.3.peg.823, 525341.3.peg.1424, 525341.3.peg.1320, 525341.3.peg.786, 525341.3.peg.482, 525341.3.peg.517, 525341.3.peg.283, 525341.3.peg.284, 525341.3.peg.615, 525341.3.peg.1422, 525341.3.peg.1423, 525341.3.peg.799, 525341.3.peg.488, 525341.3.peg.1053, 525341.3.peg.1223

Subsystem: Cell wall biosynthesis